# Cardiolipin Biosynthesis CL(i-12:0/a-21:0/i-16:0/i-12:0) (SMP0050599, PW051507)

Organism: Homo sapiens
Category: Disease

## Steps
1. NADH + Dihydroxyacetone phosphate + Hydrogen Ion => NAD + Glycerol 3-phosphate; enzyme: Glycerol-3-phosphate dehydrogenase [NAD(+)], cytoplasmic (GPD1)
2. Isododecanoyl-CoA + Glycerol 3-phosphate => Coenzyme A + LPA(i-12:0/0:0); enzyme: Glycerol-3-phosphate acyltransferase 1, mitochondrial (GPAM)
3. LPA(i-12:0/0:0) + Anteisoheneicosanoyl-CoA => Coenzyme A + PA(i-12:0/a-21:0); enzyme: 1-acyl-sn-glycerol-3-phosphate acyltransferase epsilon (AGPAT5)
4. Cytidine triphosphate + PA(i-12:0/a-21:0) => CDP-DG(i-12:0/a-21:0) + Pyrophosphate; enzyme: Phosphatidate cytidylyltransferase 2 (CDS2); EC 2.7.7.41
5. CDP-DG(i-12:0/a-21:0) + Glycerol 3-phosphate => Cytidine monophosphate + PGP(i-12:0/a-21:0); enzyme: CDP-diacylglycerol--glycerol-3-phosphate 3-phosphatidyltransferase, mitochondrial (PGS1); EC 2.7.8.5
6. Water + PGP(i-12:0/a-21:0) => Phosphate + PG(i-12:0/a-21:0); enzyme: Phosphatidylglycerophosphatase and protein-tyrosine phosphatase 1 (PTPMT1)
7. CDP-DG(i-16:0/i-12:0) + PG(i-12:0/a-21:0) => CL(i-12:0/a-21:0/i-16:0/i-12:0) + Cytidine monophosphate; enzyme: Cardiolipin synthase (CRLS1)

## Linked pathways
Glycolysis via Dihydroxyacetone phosphate

## Proteins
Phosphatidate cytidylyltransferase 2 (CDS2, O95674); Cardiolipin synthase (CRLS1, Q9UJA2); CDP-diacylglycerol--glycerol-3-phosphate 3-phosphatidyltransferase, mitochondrial (PGS1, Q32NB8); Glycerol-3-phosphate acyltransferase 1, mitochondrial (GPAM, Q9HCL2); Glycerol-3-phosphate dehydrogenase [NAD(+)], cytoplasmic (GPD1, P21695); Phosphatidylglycerophosphatase and protein-tyrosine phosphatase 1 (PTPMT1, Q8WUK0); 1-acyl-sn-glycerol-3-phosphate acyltransferase epsilon (AGPAT5, Q9NUQ2)

## Metabolites
Anteisoheneicosanoyl-CoA; CDP-DG(i-12:0/a-21:0); CDP-DG(i-16:0/i-12:0); CL(i-12:0/a-21:0/i-16:0/i-12:0); Coenzyme A; Cytidine monophosphate; Cytidine triphosphate; Dihydroxyacetone phosphate; Glycerol 3-phosphate; Hydrogen Ion; Isododecanoyl-CoA; LPA(i-12:0/0:0); NAD; NADH; PA(i-12:0/a-21:0); PG(i-12:0/a-21:0); PGP(i-12:0/a-21:0); Phosphate; Pyrophosphate; Water

## Description
Cardiolipin (CL) is an important component of the inner mitochondrial membrane where it constitutes about 20% of the total lipid composition. It is essential for the optimal function of numerous enzymes that are involved in mitochondrial energy metabolism. (Wikipedia) Cardiolipin biosynthesis occurs mainly in the mitochondria, but there also exists an alternative synthesis route for CDP-diacylglycerol that takes place in the endoplasmic reticulum. This second route may supplement this pathway. All membrane-localized enzymes are coloured dark green in the image. First, dihydroxyacetone phosphate (or glycerone phosphate) from glycolysis is used by the cytosolic enzyme glycerol-3-phosphate dehydrogenase [NAD(+)] to synthesize sn-glycerol 3-phosphate. Second, the mitochondrial outer membrane enzyme glycerol-3-phosphate acyltransferase esterifies an acyl-group to the sn-1 position of sn-glycerol 3-phosphate to form 1-acyl-sn-glycerol 3-phosphate (lysophosphatidic acid or LPA). Third, the enzyme 1-acyl-sn-glycerol-3-phosphate acyltransferase converts LPA into phosphatidic acid (PA or 1,2-diacyl-sn-glycerol 3-phosphate) by esterifying an acyl-group to the sn-2 position of the glycerol backbone. PA is then transferred to the inner mitochondrial membrane to continue cardiolipin synthesis. Fourth, magnesium-dependent phosphatidate cytidylyltransferase catalyzes the conversion of PA into CDP-diacylglycerol. Fifth, CDP-diacylglycerol--glycerol-3-phosphate 3-phosphatidyltransferase synthesizes phosphatidylglycerophosphate (PGP). Sixth, phosphatidylglycerophosphatase and protein-tyrosine phosphatase dephosphorylates PGP to form phosphatidylglycerol (PG). Last, cardiolipin synthase catalyzes the synthesis of cardiolipin by transferring a phosphatidyl group from a second CDP-diacylglycerol to PG. It requires a divalent metal cation cofactor. Newly synthesized cardiolipins undergo remodeling, a process carried out by the enzyme tafazzin. A mutated tafazzin gene disrupts this post-synthetic remodeling and causes Barth syndrome (BTHS), an X-linked human disease (PMID: 16973164). BTHS patients seem to lack acyl specificity and consequently, many potential cardiolipin species can exist (PMID: 16226238).

## References
PMID 16678169, PMID 21173190, PMID 22409430, PMID 18238778, PMID 16460752, PMID 24549054, PMID 7772607, PMID 14702039, PMID 17974005